83558.19 (emmamglass/PATHGENN): Lysine biosynthesis
Organism: Chlamydia pneumoniae
10 reactions and 8 genes.
The model file names no subsystems; reactions are grouped by the subsystem or pathway that their identifiers have in BiGG, VMH, KEGG or MetaCyc, so a group may be only a fragment of its pathway.
Gene identifiers with a prefix, such as sik:K710_1617, appear to be sequence matches in KEGG and can belong to other species.

1. N-Succinyl-LL-2,6-diaminoheptanedioate amidohydrolase, EC 3.5.1.18
   N-Succinyl-L-2,6-diaminopimelate + H2O <-> Succinate + LL-2,6-Diaminopimelate  (cytosol)
   Genes: sik:K710_1617

2. DAPE, EC 5.1.1.7
   LL-2,6-Diaminopimelate <-> meso-2,6-Diaminopimelate  (cytosol)
   Genes: cpn:CPn0519

3. DAP-decarboxylase, EC 4.1.1.20
   meso-2,6-Diaminopimelate + H+ -> L-Lysine + CO2  (cytosol)
   Genes: caer:CSV91_01285

4. Udp-N-Acetylmuramoyl-L-Alanyl-D-Glutamate:(L)-Meso-2,6-Diaminoheptanedioate Gamma-Ligase (Adp-Forming), EC 6.3.2.13
   UDP-N-acetylmuramoyl-L-alanyl-D-glutamate + ATP + meso-2,6-Diaminopimelate -> UDP-N-acetylmuramoyl-L-alanyl-D-gamma-glutamyl-meso-2-6-diaminopimelate + ADP + Phosphate + H+  (cytosol)
   Genes: cpn:CPn0418

5. UDP-N-acetylmuramoyl-L-alanyl-D-glutamyl-meso-2,6-diaminopimeloyl-D-alanyl-D-alanine synthetase, EC 6.3.2.10, 6.3.2.15
   Ala-Ala + UDP-N-acetylmuramoyl-L-alanyl-D-gamma-glutamyl-meso-2-6-diaminopimelate + ATP <-> UDP-N-acetylmuramoyl-L-alanyl-D-glutamyl-6-carboxy-L-lysyl-D-alanyl- D-alanine + ADP + Phosphate + H+  (cytosol)
   Genes: net:Neut_0908 or cpn:CPn0899

6. Ll-Dap Aminotransferase, EC 2.6.1.83
   2-Oxoglutarate + LL-2,6-Diaminopimelate -> H2O + L-Glutamate + H+ + tetrahydrodipicolinate  (cytosol)
   Genes: cpt:CpB0515

7. N-Succinyl-L-2,6-Diaminoheptanedioate:2-Oxoglutarate Amino-Transferase, EC 2.6.1.17
   2-Oxoglutarate + N-Succinyl-L-2,6-diaminopimelate <-> L-Glutamate + N-Succinyl-L-2-amino-6-oxopimelate  (cytosol)

8. Succinyl-Coa:2,3,4,5-Tetrahydropyridine-2,6-Dicarboxylate N-Succinyltransferase, EC 2.3.1.117
   H2O + Succinyl-CoA + tetrahydrodipicolinate <-> N-Succinyl-L-2-amino-6-oxopimelate + CoA  (cytosol)

9. (S)-2,3,4,5-tetrahydropyridine-2,6-dicarboxylate:NAD(P)+ oxidoreductase, EC 1.3.1.26
   tetrahydrodipicolinate + NAD <-> Dihydrodipicolinate + NADH + H+  (cytosol)
   Genes: cpn:CPn1047

10. (S)-2,3,4,5-tetrahydropyridine-2,6-dicarboxylate:NAD(P)+ oxidoreductase, EC 1.3.1.26
   NADP + tetrahydrodipicolinate <-> NADPH + H+ + Dihydrodipicolinate  (cytosol)
   Genes: cpn:CPn1047

Genes: caer:CSV91_01285, net:Neut_0908, cpn:CPn0899, cpn:CPn0519, cpn:CPn1047, cpt:CpB0515, cpn:CPn0418, sik:K710_1617